The Consensus Genome-Scale Metabolic Model of Yeast (hongzhonglu/digital_cell_course): Phosphatidylinositol signaling system
Organism: Saccharomyces cerevisiae S288C
4 reactions and 1 gene.

1. 4PP-IP5 pyrophosphorylation to 4,5-PP2-IP4, EC 2.7.4.21
   4-diphospho-1D-myo-inositol pentakisphosphate + ATP + H+ => 4,5-bis(diphospho)-1D-myo-inositol tetrakisphosphate + ADP  (cytoplasm)
   Genes: KCS1 [YDR017C]
   Evidence: PMID 17412958
   Note: model.S(601,57) curated (PR #222) | model.S(610,57) curated (PR #222)

2. 5-diphosphoinositol-1,2,3,4,6-pentakisphosphate synthase, EC 2.7.4.21
   ATP + myo-inositol hexakisphosphate => 5-diphospho-1D-myo-inositol pentakisphosphate + ADP  (cytoplasm)
   Genes: KCS1 [YDR017C]
   Evidence: PMID 11956213
   KEGG R09087; MetaNetX MNXR101584
   Note: model.S(601,66) curated (PR #222)

3. 6PP-IP5 pyrophosphorylation to 5,6-PP2-IP4, EC 2.7.4.21
   6-diphospho-1D-myo-inositol pentakisphosphate + ATP + H+ => 5,6-bis(diphospho)-1D-myo-inositol tetrakisphosphate + ADP  (cytoplasm)
   Genes: KCS1 [YDR017C]
   Evidence: PMID 17412958
   Note: alternative MetaNetX ID MNXR112453 (PR #220) | alternative KEGG ID R08964 (PR #220) | model.S(601,76) curated (PR #222) | model.S(610,76) curated (PR #222)

4. diphosphoinositol-1,3,4,6-tetrakisphosphate synthase, EC 2.7.4.21
   ATP + 2 H+ + myo-inositol 1,3,4,5,6-pentakisphosphate + 2 phosphate => 5,6-bis(diphospho)-1D-myo-inositol tetrakisphosphate + ADP + 2 H2O  (cytoplasm)
   Genes: KCS1 [YDR017C]
   Evidence: PMID 11956213
   Note: model.S(601,315) curated (PR #222)